One subsystem of AGORA2 Streptococcus mutans TCI 82, a genome-scale metabolic model of Streptococcus mutans TCI 82, version 2.01: 11 reactions and 10 genes.

1. Acetyl Coenzyme A Carboxylase, EC 6.4.1.2
   Acetyl-CoA + ATP + Bicarbonate → ADP + H+ + Malonyl-CoA + phosphate  (cytosol)
   Genes: K5E_RS0104565

2. Malonyl Coenzyme A-Acp Transacylase, EC 2.3.1.85
   acyl carrier protein + Malonyl-CoA ⇌ CoA + Malonyl-[acyl-carrier protein]  (cytosol)
   Genes: K5E_RS0106070 or K5E_RS0107860 or WP_002262535.1

3. Acylcoa Hydrolase, Cis, Cis-11, 14-Eicosadienoyl Coenzyme A
   cis,cis-11,14-eicosadienoyl-CoA + H2O → CoA + Cis,Cis-11,14-Eicosadienoic Acid + H+  (cytosol)
   Genes: K5E_RS0100570 or WP_002263487.1

4. (13Z,16Z)-Docosadi-13,16-enoyl-CoA hydrolase
   (13Z,16Z)-Docosadi-13,16-enoyl-CoA + H2O ⇌ CoA + 13,16-Docosadienoic acid + 2 H+  (cytosol)
   Genes: WP_002263487.1 or K5E_RS0100570

5. fatty-acyl-ACP hydrolase, EC 3.1.2.21
   H2O + Octanoyl-ACP (n-C8:0ACP) → acyl carrier protein + H+ + octanoate (n-C8:0)  (cytosol)
   Genes: WP_002263487.1 or K5E_RS0100570

6. Acetyl Coenzyme A Acp Transacylase, EC 2.3.1.38
   acyl carrier protein + Acetyl-CoA ⇌ Acetyl-ACP + CoA  (cytosol)
   Genes: K5E_RS0107850 and K5E_RS0107875

7. fatty-acyl-ACP hydrolase
   Decanoyl-ACP (n-C10:0ACP) + H2O ⇌ acyl carrier protein + caprate + H+  (cytosol)
   Genes: WP_002263487.1 or K5E_RS0100570

8. Palmitoyl Coenzyme A Hydrolase, EC 3.1.2.2
   clupanodonyl CoA + H2O → clupanodonic acid + CoA + H+  (cytosol)
   Genes: WP_002263487.1 or K5E_RS0100570

9. Palmitoyl Coenzyme A Hydrolase, EC 3.1.2.2
   11Z,14Z,17Z-Eicosatrienoyl Coenzyme A + H2O → 11,14,17-Eicosatrienoic acid + CoA + H+  (cytosol)
   Genes: K5E_RS0100570 or WP_002263487.1

10. Palmitoyl Coenzyme A Hydrolase, EC 3.1.2.2
   adrenyl coenzyme A + H2O → adrenic acid + CoA + H+  (cytosol)
   Genes: K5E_RS0100570 or WP_002263487.1

11. Palmitoyl-CoA:retinol O-acyltransferase
   O2 + Palmitoyl-CoA (n-C16:0CoA) + All-trans-Retinol → Retinyl Palmitate + CoA + H2O  (cytosol)
   Genes: K5E_RS0104695 or pta [WP_002267685.1]

Subsystem: Fatty acid oxidation